One subsystem of FNEB7-bin-2_model_KBase_model (celawson87/reverseEcology), a genome-scale metabolic model of an organism or community that the file does not name: 12 reactions and 14 genes.
The model file names no subsystems; reactions are grouped by the subsystem or pathway that their identifiers have in BiGG, VMH, KEGG or MetaCyc, so a group may be only a fragment of its pathway.

- Acetyl-CoA + L-Serine => CoA + O-Acetyl-L-serine in the cytosol_0. acetyl CoA L serine O acetyltransferase (EC 2.3.1.30), encoded by FNEB7-bin-2.genome.CDS.1505 or FNEB7-bin-2.genome.CDS.2191.
- H2S + O-Acetyl-L-serine => Acetate + L-Cysteine in the cytosol_0. O3 acetyl L serine hydrogen sulfide 2 amino 2 carboxyethyltransferase (EC 2.5.1.47, 2.5.1.65), encoded by FNEB7-bin-2.genome.CDS.2193 or FNEB7-bin-2.genome.CDS.2192.
- H2S + O-Succinyl-L-homoserine => Succinate + Homocysteine in the cytosol_0. O4 succinyl L homoserine hydrogen sulfide S 3 amino 3 carboxypropyltransferase (EC 2.5.1.-, 2.5.1.48), encoded by FNEB7-bin-2.genome.CDS.1600.
- Homocysteine + 5-Methyltetrahydropteroyltri-L-glutamate <=> L-Methionine + Tetrahydropteroyltri-L-glutamate in the cytosol_0. 5 Methyltetrahydropteroyltri L glutamate L homocysteine S methyltransferase (EC 2.1.1.14), encoded by FNEB7-bin-2.genome.CDS.1353.
- H2O + ATP + L-Methionine => Phosphate + PPi + S-Adenosyl-L-methionine + H+ in the cytosol_0. ATP L methionine S adenosyltransferase (EC 2.5.1.6), encoded by FNEB7-bin-2.genome.CDS.1854.
- H2O + L-Methionine + trdox <=> L-Methionine S-oxide + trdrd in the cytosol_0. L-methionine:oxidized-thioredoxin S-oxidoreductase (EC 1.8.4.13, 1.8.4.14), encoded by FNEB7-bin-2.genome.CDS.1597.
- H2S2O3 + O-Acetyl-L-homoserine + trdrd => Acetate + H+ + Sulfite + Homocysteine + trdox in the cytosol_0. O acetyl L homoserine acetate lyase L homocysteine forming, encoded by FNEB7-bin-2.genome.CDS.1600.
- Homocysteine + 5-Methyltetrahydrofolate <=> L-Methionine + Tetrahydrofolate in the cytosol_0. 5-Methyltetrahydrofolate:L-homocysteine S-methyltransferase (EC 2.1.1.13), encoded by FNEB7-bin-2.genome.CDS.1875.
- H2O + S-Adenosyl-homocysteine <=> Homocysteine + Adenosine in the cytosol_0. S-Adenosyl-L-homocysteine hydrolase (EC 3.3.1.1), encoded by FNEB7-bin-2.genome.CDS.1586 or FNEB7-bin-2.genome.CDS.1587.
- Acetyl-CoA + L-Homoserine => CoA + O-Acetyl-L-homoserine in the cytosol_0. Acetyl-CoA:L-homoserine O-acetyltransferase (EC 2.3.1.31), encoded by FNEB7-bin-2.genome.CDS.2264.
- H2S + O-Acetyl-L-homoserine => Acetate + Homocysteine in the cytosol_0. O acetyl L homoserine hydrogen sulfide S 3 amino 3 carboxypropyltransferase (EC 2.5.1.49, 4.2.99.10), encoded by FNEB7-bin-2.genome.CDS.1600.
- NAD + 3-Mercaptolactate <=> NADH + H+ + Mercaptopyruvate in the cytosol_0. 3-Mercaptolactate:NAD+ oxidoreductase (EC 1.1.1.27), encoded by FNEB7-bin-2.genome.CDS.2271 or FNEB7-bin-2.genome.CDS.2270.

Genes: FNEB7-bin-2.genome.CDS.1505, FNEB7-bin-2.genome.CDS.2191, FNEB7-bin-2.genome.CDS.2193, FNEB7-bin-2.genome.CDS.2192, FNEB7-bin-2.genome.CDS.1600, FNEB7-bin-2.genome.CDS.1353, FNEB7-bin-2.genome.CDS.1854, FNEB7-bin-2.genome.CDS.1597, FNEB7-bin-2.genome.CDS.2264, FNEB7-bin-2.genome.CDS.2271, FNEB7-bin-2.genome.CDS.2270, FNEB7-bin-2.genome.CDS.1875, FNEB7-bin-2.genome.CDS.1586, FNEB7-bin-2.genome.CDS.1587

Subsystem: Cysteine and methionine metabolism